Path2Models BMID000000141268: Pantothenate and CoA biosynthesis
Organism: Methanosphaera stadtmanae (strain ATCC 43021 / DSM 3091 / JCM 11832 / MCB-3)
13 reactions and 23 genes.
The model assigns no subsystems; reactions are grouped by the KEGG pathway of their KEGG reaction, so a group may be only a fragment of its pathway. Arrows are two-way because the pipeline did not curate directions.

reaction | equation | compartment | EC | gene rule | PMID
MNXR392_i: pyruvate:pyruvate acetaldehydetransferase (decarboxylating) | H(+) + 2 pyruvate <=> CO(2) + 2-acetyllactate | intracellular | 2.2.1.6, 4.1.3.18 | ilvN [Msp_0025] or MSP_RS00130 [Msp_0026] or ilvN [Msp_0028] or ilvB [Msp_0029] or MSP_RS03040 [Msp_0605] or MetaCyc_GJEZ_25_MONOMER or MetaCyc_GJEZ_26_MONOMER or MetaCyc_GJEZ_28_MONOMER or MetaCyc_GJEZ_29_MONOMER | -
MNXR3145_i: 2,3-Dihydroxy-3-methylbutanoate:NADP+ oxidoreductase (isomerizing) | H(+) + 2-acetyllactate + NADPH <=> NADP(+) + 2,3-dihydroxy-3-methylbutanoate | intracellular | 1.1.1.86 | ilvC [Msp_0022] or MetaCyc_GJEZ_22_MONOMER | -
MNXR1535_i: 2,3-Dihydroxy-3-methylbutanoate hydro-lyase | 2,3-dihydroxy-3-methylbutanoate <=> H2O + 3-methyl-2-oxobutanoate | intracellular | 4.2.1.9 | ilvD [Msp_1576] or MetaCyc_GJEZ_1579_MONOMER | -
MNXR32586_i: L-Valine:2-oxoglutarate aminotransferase | 3-methyl-2-oxobutanoate + L-glutamate <=> L-valine zwitterion + 2-oxoglutarate | intracellular | 2.6.1.42, 2.6.1.6 | MSP_RS00075 [Msp_0015] or MetaCyc_GJEZ_15_MONOMER | -
MNXR1788_i: (R)-Pantoate:NADP+ 2-oxidoreductase | H(+) + NADPH + 2-dehydropantoate <=> NADP(+) + (R)-pantoate | intracellular | 1.1.1.169 | MSP_RS04780 [Msp_0966] or MetaCyc_GJEZ_966_MONOMER | -
MNXR9106_i: ATP:(R)-pantoate 4-phosphotransferase | H(+) + (R)-4-phosphonatopantoate + ADP <=> ATP + (R)-pantoate | intracellular | 2.7.1.169 | MSP_RS05885 [Msp_1187] | -
MNXR4382_i: N-[(R)-4'-Phosphopantothenoyl]-L-cysteine carboxy-lyase | H(+) + N-[(R)-4-phosphonatopantothenoyl]-L-cysteinate <=> CO(2) + D-pantetheine 4'-phosphate | intracellular | 4.1.1.36 | coaBC [Msp_1424] or MetaCyc_GJEZ_1426_MONOMER | -
MNXR4514_i: ATP:pantetheine-4'-phosphate adenylyltransferase | H(+) + ATP + D-pantetheine 4'-phosphate <=> diphosphate(3-) + 3'-dephospho-CoA(2-) | intracellular | 2.7.7.3 | MSP_RS02575 [Msp_0514] or MetaCyc_GJEZ_514_MONOMER | -
MNXR1773_i: Dephospho-CoA nucleotidohydrolase | H2O + 3'-dephospho-CoA(2-) <=> 2 H(+) + AMP + D-pantetheine 4'-phosphate | intracellular | 3.6.1.9 | MSP_RS02575 [Msp_0514] | -
MNXR1772_i: ATP:dephospho-CoA 3'-phosphotransferase | H(+) + CoA + ADP <=> ATP + 3'-dephospho-CoA(2-) | intracellular | 2.7.1.24 | MetaCyc_GJEZ_561_MONOMER | -
MNXR4401_i: (R)-4'-Phosphopantothenate:L-cysteine ligase | H(+) + diphosphate(3-) + AMP + N-[(R)-4-phosphonatopantothenoyl]-L-cysteinate <=> ATP + (R)-4'-phosphopantothenate + L-cysteine zwitterion | intracellular | 6.3.2.5 | coaBC [Msp_1424] | -
MNXR4400_i: (R)-4'-Phosphopantothenate:L-cysteine ligase | (R)-4'-phosphopantothenate + L-cysteine zwitterion + CTP(3-) <=> H(+) + diphosphate(3-) + CMP + N-[(R)-4-phosphonatopantothenoyl]-L-cysteinate | intracellular | 6.3.2.5 | coaBC [Msp_1424] or MetaCyc_GJEZ_1426_MONOMER | -
MNXR9115_i: (R)-4-phosphopantoate:beta-alanine ligase (AMP-forming) | H(+) + diphosphate(3-) + AMP + (R)-4'-phosphopantothenate <=> beta-alanine zwitterion + (R)-4-phosphonatopantoate + ATP | intracellular | 6.3.2.36 | MSP_RS02810 [Msp_0560] | -

Genes: MSP_RS00075, MetaCyc_GJEZ_15_MONOMER, ilvD, MetaCyc_GJEZ_1579_MONOMER, ilvN, MSP_RS00130, ilvB, MSP_RS03040, MetaCyc_GJEZ_25_MONOMER, MetaCyc_GJEZ_26_MONOMER, MetaCyc_GJEZ_28_MONOMER, MetaCyc_GJEZ_29_MONOMER, coaBC, MetaCyc_GJEZ_1426_MONOMER, MSP_RS04780, MetaCyc_GJEZ_966_MONOMER, ilvC, MetaCyc_GJEZ_22_MONOMER, MSP_RS02575, MetaCyc_GJEZ_514_MONOMER, MSP_RS02810, MSP_RS05885, MetaCyc_GJEZ_561_MONOMER